A KEGG organism pathway
Organism: Bacillus anthracis CDC 684 (Prokaryotes > Bacteria > Bacilli > Bacillus)
The steps and any description are KEGG's general ones. This genome's genes are matched to them by orthology.

## Reaction sequence 1
1) Malonyl-[acyl-carrier protein] => Malonyl-[acp] methyl ester. S-Adenosyl-L-methionine + Malonyl-[acyl-carrier protein] <=> S-Adenosyl-L-homocysteine + Malonyl-[acp] methyl ester (R09543, EC 2.1.1.197). Catalysed by malonyl-CoA O-methyltransferase: BAMEG_4377.
2) Malonyl-[acp] methyl ester => 3-Ketoglutaryl-[acp] methyl ester. Malonyl-[acp] methyl ester + Malonyl-[acyl-carrier protein] <=> 3-Ketoglutaryl-[acp] methyl ester + CO2 + Acyl-carrier protein (R10115, EC 2.3.1.179). Catalysed by 3-oxoacyl-[acyl-carrier-protein] synthase II: fabF (BAMEG_3402).
3) 3-Ketoglutaryl-[acp] methyl ester => 3-Hydroxyglutaryl-[acp] methyl ester. 3-Ketoglutaryl-[acp] methyl ester + NADPH + H+ <=> 3-Hydroxyglutaryl-[acp] methyl ester + NADP+ (R10116, EC 1.1.1.100). Catalysed by 3-oxoacyl-[acyl-carrier protein] reductase: BAMEG_4906, BAMEG_0709, BAMEG_1188, BAMEG_0204, BAMEG_1241, fabG (BAMEG_0642), BAMEG_1020, BAMEG_2744, BAMEG_1408.
4) 3-Hydroxyglutaryl-[acp] methyl ester => Enoylglutaryl-[acp] methyl ester. 3-Hydroxyglutaryl-[acp] methyl ester <=> Enoylglutaryl-[acp] methyl ester + H2O (R10117, EC 4.2.1.59). Catalysed by 3-hydroxyacyl-[acyl-carrier-protein] dehydratase: BAMEG_1700, fabZ (BAMEG_5553).
5) Enoylglutaryl-[acp] methyl ester => Glutaryl-[acp] methyl ester. Enoylglutaryl-[acp] methyl ester + NADPH + H+ <=> Glutaryl-[acp] methyl ester + NADP+ (R10118, EC 1.3.1.10). Catalysed by enoyl-[acyl-carrier protein] reductase I: fabI (BAMEG_3358).
6) Glutaryl-[acp] methyl ester => 3-Ketopimeloyl-[acp] methyl ester. Glutaryl-[acp] methyl ester + Malonyl-[acyl-carrier protein] <=> 3-Ketopimeloyl-[acp] methyl ester + CO2 + Acyl-carrier protein (R10119, EC 2.3.1.179). Catalysed by 3-oxoacyl-[acyl-carrier-protein] synthase II: fabF.
7) 3-Ketopimeloyl-[acp] methyl ester => 3-Hydroxypimeloyl-[acp] methyl ester. 3-Ketopimeloyl-[acp] methyl ester + NADPH + H+ <=> 3-Hydroxypimeloyl-[acp] methyl ester + NADP+ (R10120, EC 1.1.1.100). Catalysed by 3-oxoacyl-[acyl-carrier protein] reductase: BAMEG_4906, BAMEG_0709, BAMEG_1188, BAMEG_0204, BAMEG_1241, fabG, BAMEG_1020, BAMEG_2744, BAMEG_1408.
8) 3-Hydroxypimeloyl-[acp] methyl ester => Enoylpimeloyl-[acp] methyl ester. 3-Hydroxypimeloyl-[acp] methyl ester <=> Enoylpimeloyl-[acp] methyl ester + H2O (R10121, EC 4.2.1.59). Catalysed by 3-hydroxyacyl-[acyl-carrier-protein] dehydratase: BAMEG_1700, fabZ.
9) Enoylpimeloyl-[acp] methyl ester => Pimeloyl-[acyl-carrier protein] methyl ester. Enoylpimeloyl-[acp] methyl ester + NADPH + H+ <=> Pimeloyl-[acyl-carrier protein] methyl ester + NADP+ (R10122, EC 1.3.1.10). Catalysed by enoyl-[acyl-carrier protein] reductase I: fabI.
10) Pimeloyl-[acyl-carrier protein] methyl ester => Pimeloyl-[acyl-carrier protein]. Pimeloyl-[acyl-carrier protein] methyl ester + H2O <=> Pimeloyl-[acyl-carrier protein] + Methanol (R09725, EC 3.1.1.85). Catalysed by pimeloyl-[acyl-carrier protein] methyl ester esterase: BAMEG_4378.

## Reaction sequence 2
1) Pimeloyl-[acyl-carrier protein] => 8-Amino-7-oxononanoate. Pimeloyl-[acyl-carrier protein] + L-Alanine <=> 8-Amino-7-oxononanoate + Acyl-carrier protein + CO2 (R10124, EC 2.3.1.47). Catalysed by 8-amino-7-oxononanoate synthase: bioF (BAMEG_4379).
2) New starting compound: Pimeloyl-CoA => 8-Amino-7-oxononanoate. Pimeloyl-CoA + L-Alanine <=> 8-Amino-7-oxononanoate + CoA + CO2 (R03210, EC 2.3.1.47). Catalysed by 8-amino-7-oxononanoate synthase: bioF.
3) 8-Amino-7-oxononanoate => 7,8-Diaminononanoate. S-Adenosyl-L-methionine + 8-Amino-7-oxononanoate <=> S-Adenosyl-4-methylthio-2-oxobutanoate + 7,8-Diaminononanoate (R03231, EC 2.6.1.62). Catalysed by adenosylmethionine---8-amino-7-oxononanoate aminotransferase: bioA (BAMEG_4381).
4) 7,8-Diaminononanoate => Dethiobiotin. ATP + 7,8-Diaminononanoate + CO2 <=> ADP + Orthophosphate + Dethiobiotin (R03182, EC 6.3.3.3). Catalysed by dethiobiotin synthetase: bioD (BAMEG_4380).
5) Dethiobiotin => Biotin. Dethiobiotin + Sulfur donor + 2 S-Adenosyl-L-methionine + 2 e- + 2 H+ <=> Biotin + 2 L-Methionine + 2 5'-Deoxyadenosine (R01078, EC 2.8.1.6). Catalysed by biotin synthase: bioB (BAMEG_4376).

## Further reactions
* 8-Amino-7-(carboxyamino)nonanoate => Dethiobiotin. 8-Amino-7-(carboxyamino)nonanoate + ATP <=> Dethiobiotin + ADP + Orthophosphate (R12934, EC 6.3.3.3). Catalysed by dethiobiotin synthetase: bioD.
* Biotin => Biotinyl-5'-AMP. ATP + Biotin <=> Diphosphate + Biotinyl-5'-AMP (R01074, EC 6.3.4.15). Catalysed by BirA family transcriptional regulator, biotin operon repressor / biotin---[acetyl-CoA-carboxylase] ligase: birA (BAMEG_3035).
* Biotinyl-5'-AMP => Holo-[carboxylase]. Biotinyl-5'-AMP + Apo-[carboxylase] <=> AMP + Holo-[carboxylase] (R05145, EC 6.3.4.15). Catalysed by BirA family transcriptional regulator, biotin operon repressor / biotin---[acetyl-CoA-carboxylase] ligase: birA.

The pathway described above: Biotin metabolism - Bacillus anthracis CDC 684
KEGG pathway bah00780
Class: Metabolism > Metabolism of cofactors and vitamins

Biotin (vitamin H or vitamin B7) is the essential cofactor of biotin-dependent carboxylases, such as pyruvate carboxylase and acetyl-CoA carboxylase. Mammals cannot synthesize biotin, while in bacteria, fungi, and plants it is synthesized from pimelate thioester through different pathways. In E. coli and many organisms, pimelate thioester is derived from malonyl-ACP. The pathway starts with the methylation to malonyl-ACP methyl ester, followed by the fatty acid chain elongation cycle to form pimeloyl-ACP methyl ester, which is then demethylated to form pimeloyl-ACP. Pimeloyl-ACP is converted to biotin through the final four steps in the biotin bicyclic ring assembly, which are conserved among biotin-producing organisms. In B. subtilis, biotin is derived from pimeloyl-ACP formed by oxidative cleavage of long-chain acyl-ACPs. Some bacteria synthesize biotin from pimeloyl-CoA derived from pimelate. Biotin is covalently attached to biotin-dependent carboxylase by biotin protein ligase, also known as holocarboxylase synthase in mammals, to form an active holocarboxylase. After degradation of the biotinylated carboxylase into biocytin, it is further degraded by biotinidase to release free biotin, which is recycled in holocarboxylase synthesis. Biotin is catabolized by beta-oxidation of the valeric acid side chain or oxidation of sulfur in the heterocyclic ring.

## Modules complete in this genome
* Biotin biosynthesis, pimeloyl-ACP/CoA => biotin (M00123)
* Pimeloyl-ACP biosynthesis, BioC-BioH pathway, malonyl-ACP => pimeloyl-ACP (M00572)
